TCA cycle V (2-oxoglutarate synthase) in an organism or community that the file does not name
Subsystem of B_wexlerae (DriesClose/Validation-PaRMMoSaHN), a genome-scale metabolic model of an organism or community that the file does not name. It holds 24 reactions and 7 genes.

- H2O + Acetyl-CoA + Oxaloacetate => H+ + CoA + Citrate in the cytosol. acetyl-CoA:oxaloacetate C-acetyltransferase (thioester-hydrolysing) (EC 2.3.3.3, 2.3.3.16, 2.3.3.1, 4.1.3.7), encoded by KMAKEL_18010.
- Citrate <=> Isocitrate in the cytosol. citrate hydroxymutase (EC 4.2.1.3, 4.2.1.4), encoded by KMAKEL_11535.
- NADP + Isocitrate => CO2 + 2-Oxoglutarate + NADPH in the cytosol. Isocitrate:NADP+ oxidoreductase (decarboxylating) (EC 1.1.1.42), encoded by KMAKEL_16150.
- NADP + Isocitrate <=> H+ + NADPH + Oxalosuccinate in the cytosol. Isocitrate:NADP+ oxidoreductase (decarboxylating) (EC 1.1.1.42), encoded by KMAKEL_16150.
- H+ + Oxalosuccinate => CO2 + 2-Oxoglutarate in the cytosol. oxalosuccinate carboxy-lyase (2-oxoglutarate-forming) (EC 1.1.1.42), encoded by KMAKEL_16150.
- NADP + D-threo-Isocitric acid <=> H+ + NADPH + Oxalosuccinate in the cytosol. Isocitrate:NADP+ oxidoreductase (EC 1.1.1.42), encoded by KMAKEL_16150.
- NADP + D-erythro-Isocitric acid <=> H+ + NADPH + Oxalosuccinate in the cytosol. Isocitrate:NADP+ oxidoreductase (EC 1.1.1.42), encoded by KMAKEL_16150.
- Isocitrate <=> H2O + cis-Aconitate in the cytosol. isocitrate hydro-lyase (cis-aconitate-forming) (EC 4.2.1.3, 4.2.1.4), encoded by KMAKEL_11535.
- Citrate <=> H2O + cis-Aconitate in the cytosol. citrate hydro-lyase (cis-aconitate-forming) (EC 4.2.1.3, 4.2.1.4), encoded by KMAKEL_11535.
- D-threo-Isocitric acid <=> H2O + cis-Aconitate in the cytosol. isocitrate hydro-lyase (cis-aconitate-forming) (EC 4.2.1.3, 4.2.1.4), encoded by KMAKEL_11535.
- D-erythro-Isocitric acid <=> H2O + cis-Aconitate in the cytosol. isocitrate hydro-lyase (cis-aconitate-forming) (EC 4.2.1.3, 4.2.1.4), encoded by KMAKEL_11535.
- Citrate <=> D-threo-Isocitric acid in the cytosol. citrate hydroxymutase (EC 4.2.1.3, 4.2.1.4), encoded by KMAKEL_11535.
- NADP + D-threo-Isocitric acid => CO2 + 2-Oxoglutarate + NADPH in the cytosol. Isocitrate:NADP+ oxidoreductase (decarboxylating) (EC 1.1.1.42), encoded by KMAKEL_16150.
- Citrate <=> D-erythro-Isocitric acid in the cytosol. citrate hydroxymutase (EC 4.2.1.3, 4.2.1.4), encoded by KMAKEL_11535.
- NADP + D-erythro-Isocitric acid => CO2 + 2-Oxoglutarate + NADPH in the cytosol. Isocitrate:NADP+ oxidoreductase (decarboxylating) (EC 1.1.1.42), encoded by KMAKEL_16150.
- L-Malate <=> H2O + Fumarate in the cytosol. (S)-malate hydro-lyase (fumarate-forming) (EC 4.2.1.2), encoded by KMAKEL_05965.
- Fumarate + Menaquinol 8 => Succinate + Menaquinone 8 in the cytosol. fumarate reductase (EC 1.3.5.1), encoded by (KMAKEL_05360 or KMAKEL_16890) and KMAKEL_10790.
- ATP + CoA + Succinate <=> Phosphate + ADP + Succinyl-CoA in the cytosol. Succinate:CoA ligase (ADP-forming) (EC 6.2.1.5), no gene assigned.
- Succinate + Ubiquinone-8 => Fumarate + Ubiquinol-8 in the cytosol. fumarate reductase complex (i.e. FRD, involved in anaerobic respiration, repressed in aerobic respiration) (EC 1.3.5.1), encoded by KMAKEL_05360 or KMAKEL_16890.
- Fumarate + 2-Demethylmenaquinol 8 => Succinate + 2-Demethylmenaquinone 8 in the cytosol. fumarate reductase (EC 1.3.5.1), encoded by (KMAKEL_05360 or KMAKEL_16890) and KMAKEL_10790.
- Succinate + Ubiquinone-6 => Fumarate + Ubiquinol-6 in the cytosol. Succinic dehydrogenase (EC 1.3.5.1), encoded by KMAKEL_05360 or KMAKEL_16890.
- Fumarate [cytosol] + mql7 [extracellular space] <=> Succinate [cytosol] + Menaquinone 7 [extracellular space]. succinate dehydrogenase (menaquinol 7:0 proton) (EC 1.3.5.1), encoded by (KMAKEL_05360 or KMAKEL_16890) and KMAKEL_10790.
- Fumarate [cytosol] + methymenaquinol 7 [extracellular space] => Succinate [cytosol] + methylmenaquinone 7 [extracellular space]. succinate dehydrogenase (methylmenaquinol 7: 0proton) (EC 1.3.5.1), encoded by (KMAKEL_05360 or KMAKEL_16890) and KMAKEL_10790.
- H+ + ATP + CoA + Itaconate <=> Phosphate + ADP + Itaconyl-CoA in the cytosol. Itaconate:CoA ligase (ADP-forming) (EC 6.2.1.5), no gene assigned.